Cardiolipin Biosynthesis CL(20:4(5Z,8Z,11Z,14Z)/16:1(9Z)/16:0/18:2(9Z,12Z)) (SMP0688730)

Organism: Rattus norvegicus
Category: Metabolite Pathway / Metabolic
Propagated by homology from SMP0236391

Summary:
Cardiolipin (CL) is an important component of the inner mitochondrial membrane where it constitutes about 20% of the total lipid composition. It is essential for the optimal function of numerous enzymes that are involved in mitochondrial energy metabolism (Wikipedia). Cardiolipin biosynthesis occurs mainly in the mitochondria, but there also exists an alternative synthesis route for CDP-diacylglycerol that takes place in the endoplasmic reticulum. This second route may supplement this pathway. All membrane-localized enzymes are coloured dark green in the image. First, dihydroxyacetone phosphate (or glycerone phosphate) from glycolysis is used by the cytosolic enzyme glycerol-3-phosphate dehydrogenase [NAD(+)] to synthesize sn-glycerol 3-phosphate. Second, the mitochondrial outer membrane enzyme glycerol-3-phosphate acyltransferase esterifies an acyl-group to the sn-1 position of sn-glycerol 3-phosphate to form 1-acyl-sn-glycerol 3-phosphate (lysophosphatidic acid or LPA). Third, the enzyme 1-acyl-sn-glycerol-3-phosphate acyltransferase converts LPA into phosphatidic acid (PA or 1,2-diacyl-sn-glycerol 3-phosphate) by esterifying an acyl-group to the sn-2 position of the glycerol backbone. PA is then transferred to the inner mitochondrial membrane to continue cardiolipin synthesis. Fourth, magnesium-dependent phosphatidate cytidylyltransferase catalyzes the conversion of PA into CDP-diacylglycerol. Fifth, CDP-diacylglycerol--glycerol-3-phosphate 3-phosphatidyltransferase synthesizes phosphatidylglycerophosphate (PGP). Sixth, phosphatidylglycerophosphatase and protein-tyrosine phosphatase dephosphorylates PGP to form phosphatidylglycerol (PG). Last, cardiolipin synthase catalyzes the synthesis of cardiolipin by transferring a phosphatidyl group from a second CDP-diacylglycerol to PG. It requires a divalent metal cation cofactor.

References:
PMID 15057822, PMID 22673903, PMID 15489334, PMID 15632090